A KEGG organism pathway
Organism: Chlamydia trachomatis F/SotonF3 (Prokaryotes > Bacteria > Chlamydiota > Chlamydia)
The steps and any description are KEGG's general ones. This genome's genes are matched to them by orthology.
Only part of this genome's gene assignments is listed here.

Reaction sequence 1
(1) L-Glutamate => L-Glutamyl-tRNA(Glu). tRNA(Glu) + L-Glutamate + ATP <=> L-Glutamyl-tRNA(Glu) + Diphosphate + AMP (R05578, EC 6.1.1.17). Catalysed by glutamyl-tRNA synthetase: SOTONF3_00470.
(2) L-Glutamyl-tRNA(Glu) => (S)-4-Amino-5-oxopentanoate. L-Glutamyl-tRNA(Glu) + NADPH + H+ <=> (S)-4-Amino-5-oxopentanoate + tRNA(Glu) + NADP+ (R04109, EC 1.2.1.70). Catalysed by glutamyl-tRNA reductase: SOTONF3_00701.
(3) (S)-4-Amino-5-oxopentanoate => 5-Aminolevulinate. 5-Aminolevulinate <=> (S)-4-Amino-5-oxopentanoate (R02272, EC 5.4.3.8). Catalysed by glutamate-1-semialdehyde 2,1-aminomutase: SOTONF3_00217.
(4) 5-Aminolevulinate => Porphobilinogen. 2 5-Aminolevulinate <=> Porphobilinogen + 2 H2O (R00036, EC 4.2.1.24). Catalysed by porphobilinogen synthase: SOTONF3_00669.
(5) Porphobilinogen => Hydroxymethylbilane. 4 Porphobilinogen + H2O <=> Hydroxymethylbilane + 4 Ammonia (R00084, EC 2.5.1.61). Catalysed by hydroxymethylbilane synthase: SOTONF3_00308.
(6) Hydroxymethylbilane => Uroporphyrinogen III. Hydroxymethylbilane <=> Uroporphyrinogen III + H2O (R03165, EC 4.2.1.75). Catalysed by uroporphyrinogen-III synthase: SOTONF3_00457.
(7) Uroporphyrinogen III => Coproporphyrinogen III. Uroporphyrinogen III <=> Coproporphyrinogen III + 4 CO2 (R03197, EC 4.1.1.37). Catalysed by uroporphyrinogen decarboxylase: SOTONF3_00796.
(8) Coproporphyrinogen III => Protoporphyrinogen IX. Coproporphyrinogen III + 2 S-Adenosyl-L-methionine <=> Protoporphyrinogen IX + 2 CO2 + 2 L-Methionine + 2 5'-Deoxyadenosine (R06895, EC 1.3.98.3). Catalysed by oxygen-independent coproporphyrinogen III oxidase: SOTONF3_00795.
(9) Protoporphyrinogen IX => Protoporphyrin. Protoporphyrinogen IX + 3 Oxygen <=> Protoporphyrin + 3 Hydrogen peroxide (R03222, EC 1.3.3.4). Catalysed by protoporphyrinogen/coproporphyrinogen III oxidase: SOTONF3_00794.
(10) Protoporphyrin => Heme. Protoporphyrin + Fe2+ <=> Heme + 2 H+ (R00310, EC 4.98.1.1). Catalysed by protoporphyrin/coproporphyrin ferrochelatase: SOTONF3_00514.

Reaction sequence 2 (genes listed for only part of it)
(1) GTP => 2,5-Diamino-6-(5-phospho-D-ribosylamino)pyrimidin-4(3H)-one. GTP + 4 H2O <=> Formate + 2,5-Diamino-6-(5-phospho-D-ribosylamino)pyrimidin-4(3H)-one + 2 Orthophosphate (R00425, EC 3.5.4.25). Catalysed by 3,4-dihydroxy 2-butanone 4-phosphate synthase / GTP cyclohydrolase II: SOTONF3_00776.
(2) 2,5-Diamino-6-(5-phospho-D-ribosylamino)pyrimidin-4(3H)-one => Dihydroneopterin phosphate. 2,5-Diamino-6-(5-phospho-D-ribosylamino)pyrimidin-4(3H)-one <=> Dihydroneopterin phosphate + H2O (R11072, EC 4.2.1.160). Catalysed by 2,5-diamino-6-(5-phospho-D-ribosylamino)pyrimidin-4(3H)-one isomerase/dehydratase: SOTONF3_00342.
(3) Dihydroneopterin phosphate => 7,8-Dihydroneopterin. Reaction R04621.
(4) 7,8-Dihydroneopterin => 6-(Hydroxymethyl)-7,8-dihydropterin. 7,8-Dihydroneopterin <=> Glycolaldehyde + 6-(Hydroxymethyl)-7,8-dihydropterin (R03504, EC 4.1.2.25). Catalysed by 7,8-dihydroneopterin aldolase/epimerase/oxygenase: SOTONF3_00649.
(5) 6-(Hydroxymethyl)-7,8-dihydropterin => 6-Hydroxymethyl-7,8-dihydropterin diphosphate. ATP + 6-(Hydroxymethyl)-7,8-dihydropterin <=> AMP + 6-Hydroxymethyl-7,8-dihydropterin diphosphate (R03503, EC 2.7.6.3). Catalysed by 2-amino-4-hydroxy-6-hydroxymethyldihydropteridine diphosphokinase / dihydropteroate synthase: SOTONF3_00648.
(6) From the product of step 4: 6-(Hydroxymethyl)-7,8-dihydropterin => Dihydropteroate. 6-(Hydroxymethyl)-7,8-dihydropterin + 4-Aminobenzoate <=> Dihydropteroate + H2O (R03066, EC 2.5.1.15). Catalysed by 2-amino-4-hydroxy-6-hydroxymethyldihydropteridine diphosphokinase / dihydropteroate synthase: SOTONF3_00648.
(7) From the product of step 5: 6-Hydroxymethyl-7,8-dihydropterin diphosphate => Dihydropteroate. 6-Hydroxymethyl-7,8-dihydropterin diphosphate + 4-Aminobenzoate <=> Diphosphate + Dihydropteroate (R03067, EC 2.5.1.15). Catalysed by 2-amino-4-hydroxy-6-hydroxymethyldihydropteridine diphosphokinase / dihydropteroate synthase: SOTONF3_00648.
(8) Dihydropteroate => Dihydrofolate. ATP + Dihydropteroate + L-Glutamate <=> ADP + Orthophosphate + Dihydrofolate (R02237, EC 6.3.2.12, 6.3.2.17). Catalysed by dihydrofolate synthase / folylpolyglutamate synthase: SOTONF3_00646.
(9) Dihydrofolate <=> Tetrahydrofolate. Tetrahydrofolate + NAD+ <=> Dihydrofolate + NADH + H+ (R00936, EC 1.5.1.3). Catalysed by dihydrofolate reductase: SOTONF3_00647. Alternatively: Tetrahydrofolate + NADP+ <=> Dihydrofolate + NADPH + H+ (R00939, EC 1.5.1.3). Catalysed by dihydrofolate reductase: SOTONF3_00647.

Reaction sequence 3
(1) UMP <=> UDP. ATP + UMP <=> ADP + UDP (R00158, EC 2.7.4.22). Catalysed by uridylate kinase: SOTONF3_00720.
(2) UDP <=> UTP. ATP + UDP <=> ADP + UTP (R00156, EC 2.7.4.6). Catalysed by nucleoside-diphosphate kinase: SOTONF3_00530.
(3) UTP => CTP. ATP + UTP + Ammonia <=> ADP + Orthophosphate + CTP (R00571, EC 6.3.4.2). Catalysed by CTP synthase: SOTONF3_00188. Alternatively: ATP + UTP + L-Glutamine + H2O <=> ADP + Orthophosphate + CTP + L-Glutamate (R00573, EC 6.3.4.2). Catalysed by CTP synthase: SOTONF3_00188.
(4) CTP <=> CDP. ATP + CDP <=> ADP + CTP (R00570, EC 2.7.4.6). Catalysed by nucleoside-diphosphate kinase: SOTONF3_00530.

Reaction sequence 4 (genes listed for only part of it)
(1) GTP => 2,5-Diamino-6-(5-phospho-D-ribosylamino)pyrimidin-4(3H)-one. Reaction R00425 (SOTONF3_00776), as in step 1 of reaction sequence 2.
(2) 2,5-Diamino-6-(5-phospho-D-ribosylamino)pyrimidin-4(3H)-one => 5-Amino-6-(5'-phosphoribosylamino)uracil. 2,5-Diamino-6-(5-phospho-D-ribosylamino)pyrimidin-4(3H)-one + H2O <=> 5-Amino-6-(5'-phosphoribosylamino)uracil + Ammonia (R03459, EC 3.5.4.26). Catalysed by diaminohydroxyphosphoribosylaminopyrimidine deaminase / 5-amino-6-(5-phosphoribosylamino)uracil reductase: SOTONF3_00775.
(3) 5-Amino-6-(5'-phosphoribosylamino)uracil => 5-Amino-6-(5'-phospho-D-ribitylamino)uracil. 5-Amino-6-(5'-phospho-D-ribitylamino)uracil + NADP+ <=> 5-Amino-6-(5'-phosphoribosylamino)uracil + NADPH + H+ (R03458, EC 1.1.1.193). Catalysed by diaminohydroxyphosphoribosylaminopyrimidine deaminase / 5-amino-6-(5-phosphoribosylamino)uracil reductase: SOTONF3_00775.
(4) 5-Amino-6-(5'-phospho-D-ribitylamino)uracil => 5-Amino-6-(1-D-ribitylamino)uracil. Reaction R07280.
(5) New starting compound: D-Ribulose 5-phosphate => L-3,4-Dihydroxybutan-2-one 4-phosphate. D-Ribulose 5-phosphate <=> L-3,4-Dihydroxybutan-2-one 4-phosphate + Formate (R07281, EC 4.1.99.12). Catalysed by 3,4-dihydroxy 2-butanone 4-phosphate synthase / GTP cyclohydrolase II: SOTONF3_00776.
(6) 5-Amino-6-(1-D-ribitylamino)uracil + L-3,4-Dihydroxybutan-2-one 4-phosphate => 6,7-Dimethyl-8-(D-ribityl)lumazine. 5-Amino-6-(1-D-ribitylamino)uracil + L-3,4-Dihydroxybutan-2-one 4-phosphate <=> 6,7-Dimethyl-8-(D-ribityl)lumazine + 2 H2O + Orthophosphate (R04457, EC 2.5.1.78). Catalysed by 6,7-dimethyl-8-ribityllumazine synthase: SOTONF3_00777.
(7) 6,7-Dimethyl-8-(D-ribityl)lumazine => Riboflavin. 2 6,7-Dimethyl-8-(D-ribityl)lumazine <=> Riboflavin + 5-Amino-6-(1-D-ribitylamino)uracil (R00066, EC 2.5.1.9). Catalysed by riboflavin synthase: SOTONF3_00425.
(8) Riboflavin => FMN. ATP + Riboflavin <=> ADP + FMN (R00549, EC 2.7.1.26). Catalysed by riboflavin kinase / FMN adenylyltransferase: SOTONF3_00095.
(9) FMN => FAD. ATP + FMN <=> Diphosphate + FAD (R00161, EC 2.7.7.2). Catalysed by riboflavin kinase / FMN adenylyltransferase: SOTONF3_00095.

Reaction sequence 5 (genes listed for only part of it)
(1) Malonyl-[acyl-carrier protein] => Malonyl-[acp] methyl ester. Reaction R09543.
(2) Malonyl-[acp] methyl ester => 3-Ketoglutaryl-[acp] methyl ester. Malonyl-[acp] methyl ester + Malonyl-[acyl-carrier protein] <=> 3-Ketoglutaryl-[acp] methyl ester + CO2 + Acyl-carrier protein (R10115, EC 2.3.1.179). Catalysed by 3-oxoacyl-[acyl-carrier-protein] synthase II: SOTONF3_00823.
(3) 3-Ketoglutaryl-[acp] methyl ester => 3-Hydroxyglutaryl-[acp] methyl ester. 3-Ketoglutaryl-[acp] methyl ester + NADPH + H+ <=> 3-Hydroxyglutaryl-[acp] methyl ester + NADP+ (R10116, EC 1.1.1.100). Catalysed by 3-oxoacyl-[acyl-carrier protein] reductase: SOTONF3_00246.
(4) 3-Hydroxyglutaryl-[acp] methyl ester => Enoylglutaryl-[acp] methyl ester. 3-Hydroxyglutaryl-[acp] methyl ester <=> Enoylglutaryl-[acp] methyl ester + H2O (R10117, EC 4.2.1.59). Catalysed by 3-hydroxyacyl-[acyl-carrier-protein] dehydratase: SOTONF3_00563.
(5) Enoylglutaryl-[acp] methyl ester => Glutaryl-[acp] methyl ester. Enoylglutaryl-[acp] methyl ester + NADPH + H+ <=> Glutaryl-[acp] methyl ester + NADP+ (R10118, EC 1.3.1.10). Catalysed by enoyl-[acyl-carrier protein] reductase I: SOTONF3_00106.
(6) Glutaryl-[acp] methyl ester => 3-Ketopimeloyl-[acp] methyl ester. Glutaryl-[acp] methyl ester + Malonyl-[acyl-carrier protein] <=> 3-Ketopimeloyl-[acp] methyl ester + CO2 + Acyl-carrier protein (R10119, EC 2.3.1.179). Catalysed by 3-oxoacyl-[acyl-carrier-protein] synthase II: SOTONF3_00823.
(7) 3-Ketopimeloyl-[acp] methyl ester => 3-Hydroxypimeloyl-[acp] methyl ester. 3-Ketopimeloyl-[acp] methyl ester + NADPH + H+ <=> 3-Hydroxypimeloyl-[acp] methyl ester + NADP+ (R10120, EC 1.1.1.100). Catalysed by 3-oxoacyl-[acyl-carrier protein] reductase: SOTONF3_00246.
(8) 3-Hydroxypimeloyl-[acp] methyl ester => Enoylpimeloyl-[acp] methyl ester. 3-Hydroxypimeloyl-[acp] methyl ester <=> Enoylpimeloyl-[acp] methyl ester + H2O (R10121, EC 4.2.1.59). Catalysed by 3-hydroxyacyl-[acyl-carrier-protein] dehydratase: SOTONF3_00563.
(9) Enoylpimeloyl-[acp] methyl ester => Pimeloyl-[acyl-carrier protein] methyl ester. Enoylpimeloyl-[acp] methyl ester + NADPH + H+ <=> Pimeloyl-[acyl-carrier protein] methyl ester + NADP+ (R10122, EC 1.3.1.10). Catalysed by enoyl-[acyl-carrier protein] reductase I: SOTONF3_00106.
(10) Pimeloyl-[acyl-carrier protein] methyl ester => Pimeloyl-[acyl-carrier protein]. Reaction R09725.

Reaction sequence 6 (genes listed for only part of it)
(1) L-Glutamyl-tRNA(Glu) => (S)-4-Amino-5-oxopentanoate. Reaction R04109 (SOTONF3_00701), as in step 2 of reaction sequence 1.
(2) (S)-4-Amino-5-oxopentanoate => 5-Aminolevulinate. Reaction R02272 (SOTONF3_00217), as in step 3 of reaction sequence 1.
(3) 5-Aminolevulinate => Porphobilinogen. Reaction R00036 (SOTONF3_00669), as in step 4 of reaction sequence 1.
(4) Porphobilinogen => Hydroxymethylbilane. Reaction R00084 (SOTONF3_00308), as in step 5 of reaction sequence 1.
(5) Hydroxymethylbilane => Uroporphyrinogen III. Reaction R03165 (SOTONF3_00457), as in step 6 of reaction sequence 1.
(6) Uroporphyrinogen III => Coproporphyrinogen III. Reaction R03197 (SOTONF3_00796), as in step 7 of reaction sequence 1.
(7) Coproporphyrinogen III => Coproporphyrin III. Coproporphyrinogen III + 3 Oxygen <=> Coproporphyrin III + 3 Hydrogen peroxide (R04178, EC 1.3.3.15). Catalysed by protoporphyrinogen/coproporphyrinogen III oxidase: SOTONF3_00794.
(8) Coproporphyrin III => Fe-coproporphyrin III. Fe-coproporphyrin III + 2 H+ <=> Coproporphyrin III + Fe2+ (R11329, EC 4.99.1.9). Catalysed by protoporphyrin/coproporphyrin ferrochelatase: SOTONF3_00514.
(9) Fe-coproporphyrin III => Heme. Reaction R11522.

Reaction sequence 7 (genes listed for only part of it)
(1) Tetrahydrofolate => 5,10-Methylenetetrahydrofolate. 5,10-Methylenetetrahydrofolate + Glycine + H2O <=> Tetrahydrofolate + L-Serine (R00945, EC 2.1.2.1). Catalysed by glycine hydroxymethyltransferase: SOTONF3_00456.
(2) 5,10-Methylenetetrahydrofolate <=> 5,10-Methenyltetrahydrofolate. 5,10-Methylenetetrahydrofolate + NADP+ <=> 5,10-Methenyltetrahydrofolate + NADPH (R01220, EC 1.5.1.5). Catalysed by methylenetetrahydrofolate dehydrogenase (NADP+) / methenyltetrahydrofolate cyclohydrolase: SOTONF3_00082.
(3) 5,10-Methenyltetrahydrofolate <=> 10-Formyltetrahydrofolate. 5,10-Methenyltetrahydrofolate + H2O <=> 10-Formyltetrahydrofolate + H+ (R01655, EC 3.5.4.9). Catalysed by methylenetetrahydrofolate dehydrogenase (NADP+) / methenyltetrahydrofolate cyclohydrolase: SOTONF3_00082.
(4) 10-Formyltetrahydrofolate => Tetrahydrofolate. Reaction R00943.

Reaction sequence 8 (genes listed for only part of it)
(1) IMP => N6-(1,2-Dicarboxyethyl)-AMP. Reaction R01135.
(2) N6-(1,2-Dicarboxyethyl)-AMP => AMP. Reaction R01083.
(3) AMP => ADP. ATP + AMP <=> 2 ADP (R00127, EC 2.7.4.3). Catalysed by adenylate kinase: SOTONF3_00130.
(4) ADP => ATP. ATP + NDP <=> ADP + Nucleoside triphosphate (R00331, EC 2.7.4.6). Catalysed by nucleoside-diphosphate kinase: SOTONF3_00530.

Reaction sequence 9 (genes listed for only part of it)
(1) Octanoyl-[acp] => [Lipoyl-carrier protein E2]-N6-octanoyl-L-lysine. Reaction R12427.
(2) [Lipoyl-carrier protein E2]-N6-octanoyl-L-lysine => Enzyme N6-(dihydrolipoyl)lysine. [Lipoyl-carrier protein E2]-N6-octanoyl-L-lysine + [Fe-S] cluster scaffold protein carrying a [4Fe-4S]2+ cluster + 2 S-Adenosyl-L-methionine + 2 Reduced [2Fe-2S] ferredoxin + 8 H+ <=> Enzyme N6-(dihydrolipoyl)lysine + [Fe-S] cluster scaffold protein + 2 Hydrogen sulfide + 4 Fe2+ + 2 L-Methionine + 2 5'-Deoxyadenosine + 2 Oxidized [2Fe-2S] ferredoxin (R12423, EC 2.8.1.8). Catalysed by lipoyl synthase: SOTONF3_00590.
(3) From the substrate of step 1: Octanoyl-[acp] => [Glycine cleavage system H]-N6-octanoyl-L-lysine. Reaction R12428.
(4) [Glycine cleavage system H]-N6-octanoyl-L-lysine => Dihydrolipoylprotein. [Glycine cleavage system H]-N6-octanoyl-L-lysine + [Fe-S] cluster scaffold protein carrying a [4Fe-4S]2+ cluster + 2 S-Adenosyl-L-methionine + 2 Reduced [2Fe-2S] ferredoxin + 8 H+ <=> Dihydrolipoylprotein + [Fe-S] cluster scaffold protein + 2 Hydrogen sulfide + 4 Fe2+ + 2 L-Methionine + 2 5'-Deoxyadenosine + 2 Oxidized [2Fe-2S] ferredoxin (R12424, EC 2.8.1.8). Catalysed by lipoyl synthase: SOTONF3_00590.

Further reactions
  Demethylmenaquinol => Menaquinol. Demethylmenaquinol + S-Adenosyl-L-methionine <=> Menaquinol + S-Adenosyl-L-homocysteine (R09736, EC 2.1.1.163). Catalysed by demethylmenaquinone methyltransferase / 2-methoxy-6-polyprenyl-1,4-benzoquinol methylase: SOTONF3_00452.
  4-Hydroxybenzoate + all-trans-Polyprenyl diphosphate => 4-Hydroxy-3-polyprenylbenzoate. all-trans-Polyprenyl diphosphate + 4-Hydroxybenzoate <=> 4-Hydroxy-3-polyprenylbenzoate + Diphosphate (R05000, EC 2.5.1.39). Catalysed by 4-hydroxybenzoate polyprenyltransferase: SOTONF3_00226.
  4-Hydroxy-3-polyprenylbenzoate => 2-Polyprenylphenol. 2-Polyprenylphenol + CO2 <=> 4-Hydroxy-3-polyprenylbenzoate (R04985, EC 4.1.1.98). Catalysed by flavin prenyltransferase: SOTONF3_00227.
  2-Methoxy-6-all-trans-polyprenyl-1,4-benzoquinol => 5-Methoxy-2-methyl-3-(all-trans-polyprenyl)benzene-1,4-diol. S-Adenosyl-L-methionine + 2-Methoxy-6-all-trans-polyprenyl-1,4-benzoquinol <=> S-Adenosyl-L-homocysteine + 5-Methoxy-2-methyl-3-(all-trans-polyprenyl)benzene-1,4-diol (R09737, EC 2.1.1.201). Catalysed by demethylmenaquinone methyltransferase / 2-methoxy-6-polyprenyl-1,4-benzoquinol methylase: SOTONF3_00452.
  Pimeloyl-[acyl-carrier protein] => 8-Amino-7-oxononanoate. Pimeloyl-[acyl-carrier protein] + L-Alanine <=> 8-Amino-7-oxononanoate + Acyl-carrier protein + CO2 (R10124, EC 2.3.1.47). Catalysed by 8-amino-7-oxononanoate synthase: SOTONF3_00830.
  Pimeloyl-CoA => 8-Amino-7-oxononanoate. Pimeloyl-CoA + L-Alanine <=> 8-Amino-7-oxononanoate + CoA + CO2 (R03210, EC 2.3.1.47). Catalysed by 8-amino-7-oxononanoate synthase: SOTONF3_00830.
  3-[(1-Carboxyvinyl)oxy]benzoate => 6-Amino-6-deoxyfutalosine. S-Adenosyl-L-methionine + 3-[(1-Carboxyvinyl)oxy]benzoate + H2O <=> 6-Amino-6-deoxyfutalosine + L-Methionine + HCO3- (R10667, EC 2.5.1.120). Catalysed by aminodeoxyfutalosine synthase: SOTONF3_00450.
  Dehypoxanthine futalosine => Cyclic dehypoxanthine futalosine. Dehypoxanthine futalosine + S-Adenosyl-L-methionine <=> Cyclic dehypoxanthine futalosine + 5'-Deoxyadenosine + L-Methionine (R08588, EC 1.21.98.1). Catalysed by cyclic dehypoxanthinyl futalosine synthase: SOTONF3_00820.
  Dephospho-CoA => CoA. ATP + Dephospho-CoA <=> ADP + CoA (R00130, EC 2.7.1.24). Catalysed by dephospho-CoA kinase: SOTONF3_00521.
  Dihydrofolate <=> Folate. Dihydrofolate + NAD+ <=> Folate + NADH + H+ (R02235, EC 1.5.1.3). Catalysed by dihydrofolate reductase: SOTONF3_00647.
  Folate => Tetrahydrofolate. Tetrahydrofolate + 2 NAD+ <=> Folate + 2 NADH + 2 H+ (R00937, EC 1.5.1.3). Catalysed by dihydrofolate reductase: SOTONF3_00647.
  Tetrahydrofolate <=> THF-L-glutamate. ATP + Tetrahydrofolate + L-Glutamate <=> ADP + Orthophosphate + THF-L-glutamate (R00942, EC 6.3.2.17). Catalysed by dihydrofolate synthase / folylpolyglutamate synthase: SOTONF3_00646.
  Folate => Tetrahydrofolate. Tetrahydrofolate + 2 NADP+ <=> Folate + 2 NADPH + 2 H+ (R00940, EC 1.5.1.3). Catalysed by dihydrofolate reductase: SOTONF3_00647.
  Dihydrofolate <=> Folate. Dihydrofolate + NADP+ <=> Folate + NADPH + H+ (R02236, EC 1.5.1.3). Catalysed by dihydrofolate reductase: SOTONF3_00647.
  Enzyme N6-(dihydrolipoyl)lysine <=> Enzyme N6-(lipoyl)lysine. Enzyme N6-(dihydrolipoyl)lysine + NAD+ <=> Enzyme N6-(lipoyl)lysine + NADH + H+ (R07618, EC 1.8.1.4). Catalysed by dihydrolipoyl dehydrogenase: SOTONF3_00589.
  L-Cysteine => [Enzyme]-S-sulfanylcysteine. [Enzyme]-cysteine + L-Cysteine <=> [Enzyme]-S-sulfanylcysteine + L-Alanine (R07460, EC 2.8.1.7). Catalysed by cysteine desulfurase: SOTONF3_00267, SOTONF3_00766.
  Octanoic acid => [Lipoyl-carrier protein E2]-N6-octanoyl-L-lysine. ATP + Octanoic acid + Lipoyl-carrier protein E2 <=> [Lipoyl-carrier protein E2]-N6-octanoyl-L-lysine + AMP + Diphosphate (R12429, EC 6.3.1.20). Catalysed by lipoate---protein ligase: SOTONF3_00294, SOTONF3_00529.
  7,8-Dihydrobiopterin => Tetrahydrobiopterin. Tetrahydrobiopterin + NADP+ <=> 7,8-Dihydrobiopterin + NADPH + H+ (R11765, EC 1.5.1.3). Catalysed by dihydrofolate reductase: SOTONF3_00647.
  THF-polyglutamate <=> THF-polyglutamate. ATP + THF-polyglutamate(n) + L-Glutamate <=> ADP + Orthophosphate + THF-polyglutamate(n+1) (R04241, EC 6.3.2.17). Catalysed by dihydrofolate synthase / folylpolyglutamate synthase: SOTONF3_00646.

The pathway described above: Biosynthesis of cofactors - Chlamydia trachomatis F/SotonF3
KEGG pathway ctrf01240
Class: Pathway map

Modules complete in this genome
  Pyrimidine ribonucleotide biosynthesis, UMP => UDP/UTP,CDP/CTP (M00052)
  Heme biosynthesis, plants and bacteria, glutamate => heme (M00121)
  Tetrahydrofolate biosynthesis, mediated by ribA and trpF, GTP => THF (M00840)
